A KEGG organism pathway
Organism: Microbacterium sp. RG1 (Prokaryotes > Bacteria > Actinomycetota > Microbacterium)
The steps and any description are KEGG's general ones. This genome's genes are matched to them by orthology.
Only part of this genome's gene assignments is listed here.

Reactions:
  3-Oxoadipate => 3-Oxoadipyl-CoA. Succinyl-CoA + 3-Oxoadipate <=> Succinate + 3-Oxoadipyl-CoA (R02990, EC 2.8.3.6). Catalysed by 3-oxoadipate CoA-transferase, beta subunit: EHF32_14075.
  3,4-Dihydroxybenzoate => 3-Carboxy-cis,cis-muconate. 3,4-Dihydroxybenzoate + Oxygen <=> 3-Carboxy-cis,cis-muconate (R01631, EC 1.13.11.3). Catalysed by protocatechuate 3,4-dioxygenase, alpha subunit: pcaG (EHF32_14030); protocatechuate 3,4-dioxygenase, beta subunit: pcaH (EHF32_14025).
  2-Carboxy-2,5-dihydro-5-oxofuran-2-acetate <=> 2-Oxo-2,3-dihydrofuran-5-acetate. 2-Carboxy-2,5-dihydro-5-oxofuran-2-acetate <=> 2-Oxo-2,3-dihydrofuran-5-acetate + CO2 (R03470, EC 4.1.1.44). Catalysed by 4-carboxymuconolactone decarboxylase: pcaC (EHF32_14045).
  Glutaryl-CoA => Crotonoyl-CoA. Glutaryl-CoA + Electron-transferring flavoprotein <=> Crotonoyl-CoA + Reduced electron-transferring flavoprotein + CO2 (R02488, EC 1.3.8.6). Catalysed by glutaryl-CoA dehydrogenase: EHF32_13980.
  Acetoacetyl-CoA => Acetyl-CoA. 2 Acetyl-CoA <=> CoA + Acetoacetyl-CoA (R00238, EC 2.3.1.9). Catalysed by acetyl-CoA C-acetyltransferase: EHF32_05790.
  (1E)-4-Oxobut-1-ene-1,2,4-tricarboxylate => 4-Carboxy-4-hydroxy-2-oxoadipate. 4-Carboxy-4-hydroxy-2-oxoadipate <=> (1E)-4-Oxobut-1-ene-1,2,4-tricarboxylate + H2O (R04478, EC 4.2.1.83). Catalysed by 4-oxalomesaconate hydratase: EHF32_13615.
  (1E)-4-Oxobut-1-ene-1,2,4-tricarboxylate <=> (1E,3E)-4-Hydroxybuta-1,3-diene-1,2,4-tricarboxylate (R07839, EC 5.3.2.8). Catalysed by 4-oxalomesaconate tautomerase: EHF32_13605.

The pathway described above: Benzoate degradation - Microbacterium sp. RG1
KEGG pathway mice00362
Class: Metabolism > Xenobiotics biodegradation and metabolism
